# Cardiolipin Biosynthesis CL(i-13:0/20:0/20:0/22:0) (PW247939)

Organism: Homo sapiens
Category: Metabolic

## Summary
Cardiolipin (CL) is an important component of the inner mitochondrial membrane where it constitutes about 20% of the total lipid composition. It is essential for the optimal function of numerous enzymes that are involved in mitochondrial energy metabolism (Wikipedia). Cardiolipin biosynthesis occurs mainly in the mitochondria, but there also exists an alternative synthesis route for CDP-diacylglycerol that takes place in the endoplasmic reticulum. This second route may supplement this pathway. All membrane-localized enzymes are coloured dark green in the image. First, dihydroxyacetone phosphate (or glycerone phosphate) from glycolysis is used by the cytosolic enzyme glycerol-3-phosphate dehydrogenase [NAD(+)] to synthesize sn-glycerol 3-phosphate. Second, the mitochondrial outer membrane enzyme glycerol-3-phosphate acyltransferase esterifies an acyl-group to the sn-1 position of sn-glycerol 3-phosphate to form 1-acyl-sn-glycerol 3-phosphate (lysophosphatidic acid or LPA). Third, the enzyme 1-acyl-sn-glycerol-3-phosphate acyltransferase converts LPA into phosphatidic acid (PA or 1,2-diacyl-sn-glycerol 3-phosphate) by esterifying an acyl-group to the sn-2 position of the glycerol backbone. PA is then transferred to the inner mitochondrial membrane to continue cardiolipin synthesis. Fourth, magnesium-dependent phosphatidate cytidylyltransferase catalyzes the conversion of PA into CDP-diacylglycerol. Fifth, CDP-diacylglycerol--glycerol-3-phosphate 3-phosphatidyltransferase synthesizes phosphatidylglycerophosphate (PGP). Sixth, phosphatidylglycerophosphatase and protein-tyrosine phosphatase dephosphorylates PGP to form phosphatidylglycerol (PG). Last, cardiolipin synthase catalyzes the synthesis of cardiolipin by transferring a phosphatidyl group from a second CDP-diacylglycerol to PG. It requires a divalent metal cation cofactor.

## Proteins
Glycerol-3-phosphate dehydrogenase [NAD(+)], cytoplasmic (GPD1, P21695); 1-Acyl-sn-glycerol-3-phosphate acyltransferase epsilon (AGPAT5, Q9NUQ2); Phosphatidate cytidylyltransferase 2 (CDS2, O95674); CDP-diacylglycerol--glycerol-3-phosphate 3-phosphatidyltransferase, mitochondrial (PGS1, Q32NB8); Phosphatidylglycerophosphatase and protein-tyrosine phosphatase 1 (PTPMT1, Q8WUK0); Cardiolipin synthase (CRLS1, Q9UJA2); Glycerol-3-phosphate acyltransferase

## Genes in the diagram
GPAM

## Metabolites
CDP-DG(20:0/22:0); Coenzyme A; Cytidine monophosphate; Cytidine triphosphate; Dihydroxyacetone phosphate; Eicosanoyl-CoA; Glycerol 3-phosphate; Hydrogen Ion; Isotridecanoyl-CoA; LysoPA(i-13:0/0:0); NAD; NADH; PG(16:0/16:0); Phosphate; Pyrophosphate; Water

## Reactions among these elements
1. Dihydroxyacetone phosphate + NADH => Glycerol 3-phosphate + NAD; enzyme: Glycerol-3-phosphate dehydrogenase [NAD(+)], cytoplasmic (GPD1)
2. Isotridecanoyl-CoA + Glycerol 3-phosphate => Coenzyme A + LysoPA(i-13:0/0:0); enzyme: Glycerol-3-phosphate acyltransferase (GPAM)

## References
PMID 16678169, PMID 21173190, PMID 22409430, PMID 18238778, PMID 16460752